Cysteine and methionine metabolism in Lentilactobacillus kefiri DSM 20587 = JCM 5818
Subsystem of Lactobacillus kefiri DSM 20587 = JCM 5818 (Tjmoutinho/Lactobacillus), a genome-scale metabolic model of Lentilactobacillus kefiri DSM 20587 = JCM 5818. It holds 12 reactions and 12 genes.
The model file names no subsystems; reactions are grouped by the subsystem or pathway that their identifiers have in BiGG, VMH, KEGG or MetaCyc, so a group may be only a fragment of its pathway.

- H2O + 5-Methylthioadenosine ⇌ Adenine + 5-Methylthio-D-ribose in the cytosol. Methylthioadenosine methylthioribohydrolase (EC 3.2.2.16, 3.2.2.9), encoded by 1423764_._5_._peg_._1379 and 1423764_._5_._peg_._1379.
- H2O + S-Adenosyl-homocysteine ⇌ Adenine + S-Ribosylhomocysteine in the cytosol. S-Adenosyl-L-homocysteine homocysteinylribohydrolase (EC 3.2.2.9), encoded by 1423764_._5_._peg_._1379 and 1423764_._5_._peg_._1379.
- Acetyl-CoA + L-Homoserine → CoA + O-Acetyl-L-homoserine in the cytosol. Acetyl-CoA:L-homoserine O-acetyltransferase (EC 2.3.1.31), encoded by 1423764_._5_._peg_._1558.
- H2S2O3 + O-Acetyl-L-homoserine + trdrd → Acetate + H+ + Sulfite + Homocysteine + trdox in the cytosol. O-acetyl-L-homoserine acetate-lyase (L-homocysteine forming), encoded by 1423764_._5_._peg_._1556.
- 3-Sulfolactate ⇌ Pyruvate + Sulfite in the cytosol. 3-sulfolactate bisulfite-lyase (EC 4.4.1.24), encoded by 1423764_._5_._peg_._917.
- Homocysteine + 5-Methyltetrahydropteroyltri-L-glutamate ⇌ L-Methionine + Tetrahydropteroyltri-L-glutamate in the cytosol. 5-Methyltetrahydropteroyltri-L-glutamate:L-homocysteine S-methyltransferase (EC 2.1.1.14), encoded by 1423764_._5_._peg_._1123.
- H2O + ATP + L-Methionine → Phosphate + PPi + S-Adenosyl-L-methionine + H+ in the cytosol. ATP:L-methionine S-adenosyltransferase (EC 2.5.1.6), encoded by 1423764_._5_._peg_._1078.
- L-Glutamate + 4-methylthio 2-oxobutyrate ⇌ 2-Oxoglutarate + L-Methionine in the cytosol. 2-keto-4-methylthiobutyrate transamination (EC 2.6.1.5, 2.6.1.57), encoded by 1423764_._5_._peg_._529.
- H2S + O-Acetyl-L-homoserine → Acetate + Homocysteine in the cytosol. O-acetyl-L-homoserine:hydrogen sulfide S-(3-amino-3-carboxypropyl)transferase (EC 2.5.1.49, 4.2.99.10), encoded by 1423764_._5_._peg_._1556.
- NAD + 3-Mercaptolactate ⇌ NADH + H+ + Mercaptopyruvate in the cytosol. 3-Mercaptolactate:NAD+ oxidoreductase (EC 1.1.1.27), encoded by 1423764_._5_._peg_._2040 or 1423764_._5_._peg_._309 or 1423764_._5_._peg_._311 or 1423764_._5_._peg_._968.
- Succinyl-CoA + L-Homoserine → CoA + O-Succinyl-L-homoserine in the cytosol. Succinyl-CoA:L-homoserine O-succinyltransferase (EC 2.3.1.46), encoded by 1423764_._5_._peg_._1555.
- H2S + O-Succinyl-L-homoserine → Succinate + Homocysteine in the cytosol. O4-succinyl-L-homoserine:hydrogen sulfide S-(3-amino-3-carboxypropyl)transferase (EC 2.5.1.-, 2.5.1.48), encoded by 1423764_._5_._peg_._1556.

Genes: 1423764_._5_._peg_._1379, 1423764_._5_._peg_._1556, 1423764_._5_._peg_._1123, 1423764_._5_._peg_._1078, 1423764_._5_._peg_._1558, 1423764_._5_._peg_._2040, 1423764_._5_._peg_._309, 1423764_._5_._peg_._311, 1423764_._5_._peg_._968, 1423764_._5_._peg_._917, 1423764_._5_._peg_._529, 1423764_._5_._peg_._1555